One subsystem of 521006.8 (emmamglass/PATHGENN), a genome-scale metabolic model of Neisseria gonorrhoeae NCCP11945: 6 reactions and 8 genes.
The model file names no subsystems; reactions are grouped by the subsystem or pathway that their identifiers have in BiGG, VMH, KEGG or MetaCyc, so a group may be only a fragment of its pathway.
The model names genes by KEGG entries, such as nme:NMB1924. These are probably homologs, not this organism's own genes.

1. Myo-Inositol-1(Or 4)-Monophosphatase, EC 3.1.3.25
   Inositol 3-phosphate + H2O -> Phosphate + L-Inositol  (cytosol)
   Genes: nme:NMB1924 or ngk:NGK_1235

2. Hexokinase, EC 2.7.1.1, 2.7.1.2
   ATP + D-Glucose <-> D-glucose-6-phosphate + ADP + H+  (cytosol)
   Genes: ngk:NGK_1172 or pkt:AT984_10380

3. Dttp:Alpha-D-Glucose-1-Phosphate Thymidylyltransferase, EC 2.7.7.24
   TTP + Glucose-1-phosphate <-> PPi + dTDPglucose  (cytosol)
   Genes: ngo:NGO1898

4. Dtdp-Glucose 4,6-Dehydratase, EC 4.2.1.46
   dTDPglucose -> H2O + dTDP-4-oxo-6-deoxy-D-glucose  (cytosol)
   Genes: ngo:NGO1897

5. dTDP-4-dehydro-6-deoxy-D-glucose 3,5-epimerase, EC 5.1.3.13
   dTDP-4-oxo-6-deoxy-D-glucose <-> dTDP-4-oxo-L-rhamnose  (cytosol)
   Genes: ngk:NGK_2360

6. Dtdp-4-Dehydrorhamnose Reductase, EC 1.1.1.133
   NADPH + H+ + dTDP-4-oxo-L-rhamnose <-> dTDP-rhamnose + NADP  (cytosol)
   Genes: ngo:NGO0332

Subsystem: Streptomycin biosynthesis